Organism: Bos taurus
Category: Metabolite Pathway / Metabolic
Propagated by homology from SMP0017092

## Description
A triglyceride (TG, triacylglycerol, TAG, or triacylglyceride) is an ester derived from glycerol and three fatty acids. Triglycerides are the main constituents of body fat in humans and other animals, as well as vegetable fat. They are also present in the blood to enable the bidirectional transference of adipose fat and blood glucose from the liver, and are a major component of human skin oils. (Wikipedia) De novo biosynthesis of triglycerides is also known as the phosphatidic acid pathway, and it is mainly associated with the liver and adipose tissue. All membrane-localized enzymes are coloured dark green in the image. First, dihydroxyacetone phosphate (or glycerone phosphate) from glycolysis is used by the cytosolic enzyme glycerol-3-phosphate dehydrogenase [NAD(+)] to synthesize sn-glycerol 3-phosphate. Second, the mitochondrial outer membrane enzyme glycerol-3-phosphate acyltransferase esterifies an acyl-group to the sn-1 position of sn-glycerol 3-phosphate to form 1-acyl-sn-glycerol 3-phosphate (lysophosphatidic acid or LPA). The next three steps are localized to the endoplasmic reticulum membrane. The enzyme 1-acyl-sn-glycerol-3-phosphate acyltransferase converts LPA into phosphatidic acid (1,2-diacyl-sn-glycerol 3-phosphate) by esterifying an acyl-group to the sn-2 position of the glycerol backbone. Next, magnesium-dependent phosphatidate phosphatase catalyzes the conversion of phosphatidic acid into diacylglycerol. Last, the enzyme diacylglycerol O-acyltransferase synthesizes triacylglycerol from diacylglycerol and a fatty acyl-CoA.

## Reactions among these elements
1. Dihydroxyacetone phosphate + NADH => Glycerol 3-phosphate + NAD; enzyme: Glycerol-3-phosphate dehydrogenase [NAD(+)], cytoplasmic (GPD1)
2. Pentadecanoyl-CoA + Glycerol 3-phosphate => Coenzyme A + LysoPA(15:0/0:0); enzyme: Glycerol-3-phosphate acyltransferase (GNPAT), glycerol-3-phosphate acyltransferase
3. LysoPA(15:0/0:0) + Tetracosanoyl-CoA   => Coenzyme A + PA(15:0/24:0); enzyme: 1-Acyl-sn-glycerol-3-phosphate acyltransferase (AGPAT1)
4. PA(15:0/24:0) + Water => DG(15:0/24:0/0:0) + Phosphate; enzyme: Phosphatidate phosphatase
5. DG(15:0/24:0/0:0) + Docosadienoyl-CoA => TG(15:0/24:0/22:2(13Z,16Z)) + Coenzyme A; enzyme: Diacylglycerol O-acyltransferase

## Proteins
Glycerol-3-phosphate dehydrogenase [NAD(+)], cytoplasmic (GPD1, Q5EA88)

## Metabolites
Coenzyme A; DG(15:0/24:0/0:0); Dihydroxyacetone phosphate; Docosadienoyl-CoA; Glycerol 3-phosphate; Hydrogen Ion; LysoPA(15:0/0:0); NAD; NADH; PA(15:0/24:0); Pentadecanoyl-CoA; Phosphate; Tetracosanoyl-CoA  ; TG(15:0/24:0/22:2(13Z,16Z)); Water

## References
PMID 16305752, PMID 16276094, PMID 11860120, PMID 19393038, PMID 11827942, PMID 12077321

Pathway: De Novo Triacylglycerol Biosynthesis TG(15:0/24:0/22:2(13Z,16Z)) (SMP0151493)